One subsystem of bin92.mdl (vicru93/Community-scale-metabolic-modelling-in-AD), a genome-scale metabolic model of an organism or community that the file does not name: 19 reactions and 28 genes.
The model file names no subsystems; reactions are grouped by the subsystem or pathway that their identifiers have in BiGG, VMH, KEGG or MetaCyc, so a group may be only a fragment of its pathway.

1. D-glucosamine transport via PEP:Pyr PTS
   Phosphoenolpyruvate [cytosol] + GLUM [extracellular space] ⇌ Pyruvate [cytosol] + D-Glucosamine phosphate [cytosol]
   Genes: bin92.fa_assembly.RAST.CDS.1118_mRNA and bin92.fa_assembly.RAST.CDS.1118

2. D-fructose transport via PEP:Pyr PTS
   Phosphoenolpyruvate [cytosol] + D-Fructose [extracellular space] ⇌ Pyruvate [cytosol] + D-fructose-1-phosphate [cytosol]
   Genes: bin92.fa_assembly.RAST.CDS.1118_mRNA and bin92.fa_assembly.RAST.CDS.1118

3. mannitol transport via PEP:Pyr PTS
   Phosphoenolpyruvate [cytosol] + D-Mannitol [extracellular space] ⇌ Pyruvate [cytosol] + D-mannitol-1-phosphate [cytosol]
   Genes: bin92.fa_assembly.RAST.CDS.1118_mRNA and bin92.fa_assembly.RAST.CDS.1118

4. maltose transport via PEP:Pyr PTS
   Phosphoenolpyruvate [cytosol] + Maltose [extracellular space] ⇌ Pyruvate [cytosol] + maltose-6-phosphate [cytosol]
   Genes: bin92.fa_assembly.RAST.CDS.1118_mRNA and bin92.fa_assembly.RAST.CDS.1118

5. arbutin transport via PEP:Pyr PTS
   Phosphoenolpyruvate [cytosol] + Ursin [extracellular space] ⇌ Pyruvate [cytosol] + Arbutin-6P [cytosol]
   Genes: bin92.fa_assembly.RAST.CDS.1118_mRNA and bin92.fa_assembly.RAST.CDS.1118

6. D-mannose transport via PEP:Pyr PTS
   Phosphoenolpyruvate [cytosol] + D-Mannose [extracellular space] ⇌ Pyruvate [cytosol] + D-mannose-6-phosphate [cytosol]
   Genes: bin92.fa_assembly.RAST.CDS.1118_mRNA and bin92.fa_assembly.RAST.CDS.1118

7. trehalose transport via PEP:Pyr PTS
   Phosphoenolpyruvate [cytosol] + TRHL [extracellular space] ⇌ Pyruvate [cytosol] + Trehalose 6-phosphate [cytosol]
   Genes: bin92.fa_assembly.RAST.CDS.1118_mRNA and bin92.fa_assembly.RAST.CDS.1118

8. H2Ot5
   H2O [extracellular space] ⇌ H2O [cytosol]
   Genes: bin92.fa_assembly.RAST.CDS.449_mRNA and bin92.fa_assembly.RAST.CDS.449

9. nonpolar-amino-acid-transporting ATPase, EC 3.6.3.22
   H2O [cytosol] + ATP [cytosol] + L-Methionine [extracellular space] → ADP [cytosol] + Phosphate [cytosol] + L-Methionine [cytosol] + H+ [cytosol]
   Genes: bin92.fa_assembly.RAST.CDS.896_mRNA and bin92.fa_assembly.RAST.CDS.897 and bin92.fa_assembly.RAST.CDS.898_mRNA and bin92.fa_assembly.RAST.CDS.903 and bin92.fa_assembly.RAST.CDS.905 and bin92.fa_assembly.RAST.CDS.896 and bin92.fa_assembly.RAST.CDS.898 and bin92.fa_assembly.RAST.CDS.904 and bin92.fa_assembly.RAST.CDS.905_mRNA and bin92.fa_assembly.RAST.CDS.903_mRNA

10. ATP phosphohydrolase (disaccharide-importing), EC 3.6.3.18
   H2O [cytosol] + ATP [cytosol] + Amylotriose [extracellular space] → ADP [cytosol] + Phosphate [cytosol] + H+ [cytosol] + Amylotriose [cytosol]
   Genes: bin92.fa_assembly.RAST.CDS.282_mRNA and bin92.fa_assembly.RAST.CDS.282

11. L-tryptophan transport in via proton symport, EC 2.A.3.1.-
   L-Tryptophan [extracellular space] + H+ [extracellular space] ⇌ L-Tryptophan [cytosol] + H+ [cytosol]
   Genes: bin92.fa_assembly.RAST.CDS.1162_mRNA and bin92.fa_assembly.RAST.CDS.1162

12. manganese transport in via proton symport, EC 2.A.55.-.-
   Mn2+ [extracellular space] + H+ [extracellular space] → Mn2+ [cytosol] + H+ [cytosol]
   Genes: bin92.fa_assembly.RAST.CDS.1424_mRNA and bin92.fa_assembly.RAST.CDS.1424

13. D-glucose transport via PEP:Pyr PTS
   D-Glucose [extracellular space] + Phosphoenolpyruvate [cytosol] → Pyruvate [cytosol] + D-glucose-6-phosphate [cytosol]
   Genes: bin92.fa_assembly.RAST.CDS.1119_mRNA and bin92.fa_assembly.RAST.CDS.1118_mRNA and bin92.fa_assembly.RAST.CDS.1119 and bin92.fa_assembly.RAST.CDS.1118

14. TYRt6, EC 2.A.3.1.-
   H+ [extracellular space] + L-Tyrosine [extracellular space] ⇌ H+ [cytosol] + L-Tyrosine [cytosol]
   Genes: bin92.fa_assembly.RAST.CDS.1162_mRNA and bin92.fa_assembly.RAST.CDS.1162

15. D-alanyl-D-alanine (DalaDala) transport via ABC system (periplasm), EC 3.6.3.23
   H2O [cytosol] + ATP [cytosol] + Ala-Ala [extracellular space] → ADP [cytosol] + Phosphate [cytosol] + H+ [cytosol] + Ala-Ala [cytosol]
   Genes: bin92.fa_assembly.RAST.CDS.686 and bin92.fa_assembly.RAST.CDS.689 and bin92.fa_assembly.RAST.CDS.687 and bin92.fa_assembly.RAST.CDS.208 and bin92.fa_assembly.RAST.CDS.688 and bin92.fa_assembly.RAST.CDS.1466

16. maltohexaose transport via ABC system (periplasm)
   H2O [cytosol] + ATP [cytosol] + Maltohexaose [extracellular space] → ADP [cytosol] + Phosphate [cytosol] + H+ [cytosol] + Maltohexaose [cytosol]
   Genes: bin92.fa_assembly.RAST.CDS.282_mRNA and bin92.fa_assembly.RAST.CDS.282

17. formate transport in via proton symport
   Formate [extracellular space] + H+ [extracellular space] ⇌ Formate [cytosol] + H+ [cytosol]

18. (R)-Propane-1,2-diol transport via diffusion (extracellular to periplasm)
   (R)-1,2-Propanediol [cytosol] ⇌ (R)-1,2-Propanediol [extracellular space]

19. h2s transport (periplasm)
   H2S [cytosol] ⇌ H2S [extracellular space]

Genes: bin92.fa_assembly.RAST.CDS.1118_mRNA, bin92.fa_assembly.RAST.CDS.1118, bin92.fa_assembly.RAST.CDS.449_mRNA, bin92.fa_assembly.RAST.CDS.449, bin92.fa_assembly.RAST.CDS.896_mRNA, bin92.fa_assembly.RAST.CDS.897, bin92.fa_assembly.RAST.CDS.898_mRNA, bin92.fa_assembly.RAST.CDS.903, bin92.fa_assembly.RAST.CDS.905, bin92.fa_assembly.RAST.CDS.896, bin92.fa_assembly.RAST.CDS.898, bin92.fa_assembly.RAST.CDS.904, bin92.fa_assembly.RAST.CDS.905_mRNA, bin92.fa_assembly.RAST.CDS.903_mRNA, bin92.fa_assembly.RAST.CDS.282_mRNA, bin92.fa_assembly.RAST.CDS.282, bin92.fa_assembly.RAST.CDS.1162_mRNA, bin92.fa_assembly.RAST.CDS.1162, bin92.fa_assembly.RAST.CDS.1424_mRNA, bin92.fa_assembly.RAST.CDS.1424, bin92.fa_assembly.RAST.CDS.1119_mRNA, bin92.fa_assembly.RAST.CDS.1119, bin92.fa_assembly.RAST.CDS.686, bin92.fa_assembly.RAST.CDS.689, bin92.fa_assembly.RAST.CDS.687, bin92.fa_assembly.RAST.CDS.208, bin92.fa_assembly.RAST.CDS.688, bin92.fa_assembly.RAST.CDS.1466

Subsystem: Transport, Inner Membrane